One subsystem of Path2Models BMID000000140729, a genome-scale metabolic model of Methanococcus maripaludis (strain C6 / ATCC BAA-1332): 3 reactions and 2 genes.
The model assigns no subsystems; reactions are grouped by the KEGG pathway of their KEGG reaction, so a group may be only a fragment of its pathway. Arrows are two-way because the pipeline did not curate directions.

reaction | equation | compartment | EC | gene rule | PMID
L-Valine:2-oxoglutarate aminotransferase | 3-methyl-2-oxobutanoate + L-glutamate ⇌ L-valine zwitterion + 2-oxoglutarate | intracellular | 2.6.1.42, 2.6.1.6 | MmarC6_0820 or MetaCyc_GHN2_829_MONOMER | -
L-Isoleucine:2-oxoglutarate aminotransferase | 2-oxoglutarate + L-isoleucine zwitterion ⇌ (S)-3-methyl-2-oxovalerate + L-glutamate | intracellular | 2.6.1.42, 2.6.1.67 | MmarC6_0820 or MetaCyc_GHN2_829_MONOMER | -
L-Leucine:2-oxoglutarate aminotransferase | 4-methyl-2-oxopentanoate + L-glutamate ⇌ L-leucine zwitterion + 2-oxoglutarate | intracellular | 2.6.1.42, 2.6.1.6, 2.6.1.67 | MmarC6_0820 or MetaCyc_GHN2_829_MONOMER | -

Genes: MmarC6_0820, MetaCyc_GHN2_829_MONOMER

Subsystem: Glucosinolate biosynthesis